AGORA2 Escherichia coli 90 0091: Glycolysis/gluconeogenesis
Organism: Escherichia coli 90 0091
38 reactions and 62 genes.

1. 6-phospho-beta-glucosidase (6PHBG), EC 3.2.1.86
   H2O + Salicin 6-phosphate => 2-(Hydroxymethyl)phenol + D-Glucose 6-phosphate  (cytosol)
   Genes: WP_001301828.1 or WP_000110348.1 or WP_000078748.1 or BC08_RS21540

2. alpha-D-Glucose 6-phosphate ketol-isomerase (G6PI), EC 5.3.1.9
   D-Glucose 6-phosphate <=> beta-D-glucose 6-phosphate  (cytosol)
   Genes: BC08_RS27820 or WP_000789986.1

3. beta-D-Glucose 6-phosphate ketol-isomerase (G6PI3), EC 5.3.1.9
   beta-D-glucose 6-phosphate <=> D-Fructose 6-phosphate  (cytosol)
   Genes: BC08_RS27820 or WP_000789986.1

4. Phosphofructokinase (PFK), EC 2.7.1.11
   ATP + D-Fructose 6-phosphate => ADP + D-Fructose 1,6-bisphosphate + H+  (cytosol)
   Genes: 1005400.3.2544_23.peg or 1005400.3.5085_22.peg

5. Fructose-Bisphosphate Aldolase (FBA), EC 4.1.2.13
   D-Fructose 1,6-bisphosphate <=> Dihydroxyacetone phosphate + Glyceraldehyde 3-phosphate  (cytosol)
   Genes: 1005400.3.3037_4.peg or 1005400.3.3997_5.peg or 1005400.3.4577_5.peg

6. Triose-Phosphate Isomerase (TPI), EC 5.3.1.1
   Dihydroxyacetone phosphate <=> Glyceraldehyde 3-phosphate  (cytosol)
   Genes: 1005400.3.5089_45.peg

7. Glyceraldehyde-3-Phosphate Dehydrogenase (GAPD), EC 1.2.1.12, 1.2.1.59
   Glyceraldehyde 3-phosphate + NAD+ + phosphate <=> 3-Phospho-D-glyceroyl phosphate + H+ + NADH  (cytosol)

8. Acylphosphatase (ACYP), EC 3.6.1.7
   3-Phospho-D-glyceroyl phosphate + H2O => 3-Phospho-D-glycerate + H+ + phosphate  (cytosol)
   Genes: BC08_RS07060

9. Phosphoglycerate Kinase (PGK), EC 2.7.2.3
   3-Phospho-D-glycerate + ATP <=> 3-Phospho-D-glyceroyl phosphate + ADP  (cytosol)
   Genes: 1005400.3.3998_30.peg

10. Diphosphoglyceromutase (DPGM), EC 5.4.2.4
   3-Phospho-D-glyceroyl phosphate <=> 2,3-bisphosphonato-D-glycerate(5-) + H+  (cytosol)
   Genes: BC08_RS16230 or BC08_RS16320

11. Phosphoglycerate Mutase (PGM), EC 5.4.2.1, 5.4.2.11, 5.4.2.12
   D-Glycerate 2-phosphate <=> 3-Phospho-D-glycerate  (cytosol)
   Genes: 1005400.3.1072_33.peg or 1005400.3.259_33.peg or 1005400.3.4735_34.peg

12. Fructose-Bisphosphatase (FBP), EC 3.1.3.11
   D-Fructose 1,6-bisphosphate + H2O => D-Fructose 6-phosphate + phosphate  (cytosol)
   Genes: 1005400.3.100_8.peg or 1005400.3.4007_10.peg or 1005400.3.5095_10.peg

13. Glucose-6-Phosphate Isomerase (PGI), EC 5.3.1.9
   D-Glucose 6-phosphate <=> D-Fructose 6-phosphate  (cytosol)
   Genes: 1005400.3.5204_27.peg

14. phosphoglucomutase (PGMT2), EC 5.4.2.2
   beta D-Glucose 1-phosphate <=> beta-D-glucose 6-phosphate  (cytosol)
   Genes: (WP_000775783.1 or BC08_RS11510) or (WP_000775783.1 or BC08_RS11510)

15. Phosphoglucomutase (PGMT), EC 5.4.2.2, 5.4.2.5, 5.4.2.8
   D-Glucose 1-phosphate <=> D-Glucose 6-phosphate  (cytosol)
   Genes: BC08_RS05135 or (WP_000775783.1 or BC08_RS11510)

16. Salicin 6 phosphate glucohydrolase (6PHBG2), EC 3.2.1.86
   H2O + Salicin 6-phosphate => 2-(Hydroxymethyl)phenol + beta-D-glucose 6-phosphate  (cytosol)
   Genes: BC08_RS20475 or (WP_000110348.1 or WP_001301828.1 or BC08_RS21540 or WP_000078748.1) or (WP_001301828.1 or WP_000110348.1 or WP_000078748.1 or BC08_RS21540)

17. Arbutin 6-phosphate glucohydrolase (AB6PGH), EC 3.2.1.86
   Arbutin 6-phosphate + H2O => D-Glucose 6-phosphate + Hydroquinone  (cytosol)
   Genes: WP_001301828.1 or WP_000110348.1 or WP_000078748.1 or BC08_RS21540

18. Arbutin 6-phosphate glucohydrolase (AB6PGH2), EC 3.2.1.86
   Arbutin 6-phosphate + H2O => beta-D-glucose 6-phosphate + Hydroquinone  (cytosol)
   Genes: BC08_RS20475 or (WP_001301828.1 or WP_000110348.1 or WP_000078748.1 or BC08_RS21540) or (WP_000110348.1 or WP_001301828.1 or BC08_RS21540 or WP_000078748.1)

19. alpha-D-Hexose 1-phosphate 1,6-phosphomutase (AHPPM)
   alpha-D-Hexose 1-phosphate <=> alpha-D-Hexose 6-phosphate  (cytosol)
   Genes: WP_000775783.1 or BC08_RS11510

20. alcohol dehydrogenase (ethanol) (ALCD2x), EC 1.1.1.1, 1.1.1.71
   Ethanol + NAD+ <=> Acetaldehyde + H+ + NADH  (cytosol)
   Genes: (BC08_RS12235 or BC08_RS25210 or BC08_RS03345 or BC08_RS00780) or (BC08_RS03345 or BC08_RS25210 or BC08_RS12235 or BC08_RS00780)

21. Aldehyde Dehydrogenase (Acetaldehyde, NAD) (ALDD2x), EC 1.2.1.3, 1.2.1.5
   Acetaldehyde + H2O + NAD+ => Acetate + 2 H+ + NADH  (cytosol)
   Genes: WP_000153502.1 or WP_001301920.1 or WP_000048659.1 or WP_001075665.1 or WP_000115947.1

22. Acetyl Coenzyme A Synthetase (ACS), EC 6.2.1.1
   Acetate + ATP + CoA => Acetyl-CoA + AMP + Diphosphate  (cytosol)
   Genes: BC08_RS28135 or WP_000078217.1

23. pyruvate dehydrogenase (dihydrolipoamide) reversible (PDHbr), EC 2.3.1.12
   S-Acetyldihydrolipoamide + CoA <=> Acetyl-CoA + dihydrolipoamide  (cytosol)
   Genes: BC08_RS02085

24. pyruvate dehydrogenase (dihydrolipoamide dehydrogenase) (PDHc), EC 1.8.1.4
   dihydrolipoamide + NAD+ => H+ + lipoamide + NADH  (cytosol)
   Genes: BC08_RS02090 or BC08_RS02090 or BC08_RS03175

25. aldehyde dehydrogenase D glyceraldehyde NAD (ALDD8x)
   D-Glyceraldehyde + H2O + NAD+ => D-glycerate + 2 H+ + NADH  (cytosol)
   Genes: WP_001301920.1 or WP_000153502.1 or WP_000115947.1 or WP_000048659.1 or WP_001075665.1

26. 6-phospho-beta-glucosidase (BGLA1), EC 3.2.1.86
   6-Phospho-beta-D-glucosyl-(1,4)-D-glucose + H2O => D-Glucose 6-phosphate + D-glucose  (cytosol)
   Genes: (WP_000110348.1 or WP_001301828.1 or BC08_RS21540 or WP_000078748.1) or (WP_000078748.1 or BC08_RS21540 or WP_001301828.1 or WP_000110348.1)

27. aldose 1-epimerase (glucose), reversible (GALM1r), EC 5.1.3.3
   beta D-glucose <=> D-glucose  (cytosol)
   Genes: (WP_001167549.1 or BC08_RS05530) or BC08_RS05545

28. Hexokinase (D-Glucose:ATP) (HEX1), EC 2.7.1.1, 2.7.1.2
   ATP + D-glucose => ADP + D-Glucose 6-phosphate + H+  (cytosol)
   Genes: WP_000170346.1 or BC08_RS18885

29. Enolase (ENO), EC 4.2.1.11
   D-Glycerate 2-phosphate <=> H2O + Phosphoenolpyruvate  (cytosol)
   Genes: 1005400.3.3828_3.peg

30. Pyruvate Kinase (PYK), EC 2.7.1.40
   ADP + H+ + Phosphoenolpyruvate => ATP + Pyruvate  (cytosol)
   Genes: 1005400.3.2494_36.peg or 1005400.3.2688_36.peg

31. L-Lactate Dehydrogenase (LDH_L), EC 1.1.1.27
   L-lactate + NAD+ <=> H+ + NADH + Pyruvate  (cytosol)
   Genes: BC08_RS25300 or BC08_RS25300

32. phosphoenolpyruvate synthase (PPS), EC 2.7.9.2
   ATP + H2O + Pyruvate => AMP + 2 H+ + Phosphoenolpyruvate + phosphate  (cytosol)
   Genes: WP_000069325.1 or BC08_RS13800

33. fructose-1-phosphate kinase (FRUK), EC 2.7.1.56
   ATP + D-Fructose 1-phosphate => ADP + D-Fructose 1,6-bisphosphate + H+  (cytosol)
   Genes: (unknown gene and (BC08_RS17290 or WP_000091263.1)) or (BC08_RS05535 or WP_000053415.1)

34. Glucose-1-phosphatase, irreversible (G1PPi)
   D-Glucose 1-phosphate + H2O => D-glucose + phosphate  (cytosol)
   Genes: BC08_RS07735

35. glucose-1-phosphate adenylyltransferase (GLGC), EC 2.7.7.27
   ATP + D-Glucose 1-phosphate + H+ => ADP alpha-D-glucoside(2-) + Diphosphate  (cytosol)
   Genes: (BC08_RS24165 or WP_000253975.1) and unknown gene

36. ATPD-glucose 6-phosphotransferase (HEXb), EC 2.7.1.1
   ATP + beta D-glucose => ADP + beta-D-glucose 6-phosphate + H+  (cytosol)
   Genes: WP_000170346.1 or BC08_RS18885

37. 3-Phospho-D-erythronate hydro-lyase (PEHL)
   3-Phospho-D-erythronate <=> H2O + Phosphoenol-4-deoxy-3-tetrulosonate  (cytosol)
   Genes: WP_001255618.1 or BC08_RS17755

38. Phosphofructokinase (PFK_2), EC 2.7.1.11
   ATP + D-Tagatose 6-phosphate => ADP + H+ + D-Tagatose 1,6-biphosphate  (cytosol)
   Genes: ((WP_000091263.1 or BC08_RS17290) and unknown gene) or BC08_RS27185 or (WP_000053415.1 or BC08_RS05535)